Phenylalanine, tyrosine and tryptophan biosynthesis in Gardnerella vaginalis
Subsystem of 2702.337 (emmamglass/bacterialvaginosis_interactions), a genome-scale metabolic model of Gardnerella vaginalis. It holds 14 reactions and 14 genes.
The model file names no subsystems; reactions are grouped by the subsystem or pathway that their identifiers have in BiGG, VMH, KEGG or MetaCyc, so a group may be only a fragment of its pathway.
Gene identifiers with a prefix, such as vow:A9237_17550, appear to be sequence matches in KEGG and can belong to other species.

reaction | equation | compartment | EC | gene rule | PMID
rxn19253_c: L-Arogenate hydro-lyase (decarboxylating) | Pretyrosine + H+ => L-Phenylalanine + H2O + CO2 | cytosol | 4.2.1.51, 4.2.1.91 | vow:A9237_17550 or gvg:HMPREF0421_21122 or bbay:A4V04_08065 or vbr:A6E01_16510 | -
rxn38069_c: Dahpsyn-Rxn.N | Phosphoenolpyruvate + D-Erythrose4-phosphate + H2O => DAHP + Phosphate | cytosol | 2.5.1.54, 4.1.2.15 | gvg:HMPREF0421_20347 | -
rxn32559_c: 3-Dehydroquinate-Synthase-Rxn.D | DAHP => Phosphate + 5-Dehydroquinate | cytosol | 4.2.3.4 | gvg:HMPREF0421_21086 | -
rxn30580_c: 3-DEHYDROQUINATE-DEHYDRATASE-RXN | 5-Dehydroquinate <=> 3-Dehydroshikimate + H2O | cytosol | 4.2.1.10 | gvh:HMPREF9231_0451 | -
rxn27110_c: Shikimate 5-Dehydrogenase | Shikimate + NADP <=> NADPH + H+ + 3-Dehydroshikimate | cytosol | 1.1.1.25, 1.1.1.282 | gvg:HMPREF0421_20764 | -
rxn38274_c: ANPRT | Anthranilate + PRPP => PPi + H+ + N-5-phosphoribosyl-anthranilate | cytosol | 2.4.2.18 | daa:AKL17_1428 | -
rxn28082_c: Pra Isomerase | N-5-phosphoribosyl-anthranilate <=> 1-(2-carboxyphenylamino)-1-deoxyribulose 5-phosphate | cytosol | 5.3.1.24 | arf:AR1Y2_1678 | -
rxn02507_c: 1-(2-Carboxyphenylamino)-1-Deoxy-D-Ribulose-5-Phosphate Carboxy-Lyase(Cyclizing) | 1-(2-carboxyphenylamino)-1-deoxyribulose 5-phosphate + H+ => Indoleglycerol phosphate + H2O + CO2 | cytosol | 4.1.1.48 | - | -
rxn38710_c: ATP:shikimate 3-phosphotransferase | ATP + Shikimate <=> ADP + H+ + 3-phosphoshikimate | cytosol | 2.7.1.71 | gvg:HMPREF0421_21086 | -
rxn33166_c: 3-Phosphoshikimate 1-Carboxyvinyltransferase | 3-phosphoshikimate + Phosphoenolpyruvate => 5-O--1-Carboxyvinyl-3-phosphoshikimate + Phosphate | cytosol | 2.5.1.19 | gvh:HMPREF9231_0977 | -
rxn32460_c: Chorismate Synthase | 5-O--1-Carboxyvinyl-3-phosphoshikimate => Phosphate + Chorismate | cytosol | 4.2.3.5 | gvh:HMPREF9231_0449 | -
rxn33299_c: Chorismate Mutase | Chorismate => Prephenate | cytosol | 5.4.99.5 | gvh:HMPREF9231_1339 or gvg:HMPREF0421_21122 | -
rxn33346_c: Prephenate Dehydratase | H+ + Prephenate => Phenylpyruvate + H2O + CO2 | cytosol | 4.2.1.51, 4.2.1.91 | vow:A9237_17550 or gvg:HMPREF0421_21122 or bbay:A4V04_08065 or vbr:A6E01_16510 | -
rxn33078_c: Prephenate Dehydrogenase | NAD + Prephenate => NADH + CO2 + p-hydroxyphenylpyruvate | cytosol | 1.3.1.12 | gvg:HMPREF0421_21121 | -

Genes: gvh:HMPREF9231_1339, gvg:HMPREF0421_21122, vow:A9237_17550, bbay:A4V04_08065, vbr:A6E01_16510, gvh:HMPREF9231_0451, arf:AR1Y2_1678, gvg:HMPREF0421_20347, gvh:HMPREF9231_0977, daa:AKL17_1428, gvg:HMPREF0421_21121, gvg:HMPREF0421_20764, gvg:HMPREF0421_21086, gvh:HMPREF9231_0449